Energy Production and Conversion in an organism or community that the file does not name
Subsystem of SRR9206137.asm1 (Gibbons-Lab/2021_microbiome_course_data), a genome-scale metabolic model of an organism or community that the file does not name. It holds 8 reactions and 7 genes.
The model file names no subsystems; reactions are grouped by the subsystem or pathway that their identifiers have in BiGG, VMH, KEGG or MetaCyc, so a group may be only a fragment of its pathway.

1. Acetolactate synthase (ACLS_a), EC 2.2.1.6
   H+ + Pyruvate + Thiamine diphosphate => CO2 + Hydroxy ethyl Thiamin diphosphate  (cytosol)
   Genes: k141_73_28
   MetaNetX MNXR95272

2. FADH2 dehydrogenase (menaquinone 7 as acceptor) (FADH2D)
   FADH2 + Menaquinone 7 => FAD + Menaquinol 7  (cytosol)
   Genes: k141_50_10

3. Isocitrate:NADP+ oxidoreductase (decarboxylating) (ICITRED)
   Isocitrate + NADP+ <=> H+ + NADPH + Oxalosuccinate  (cytosol)
   Genes: k141_67_5

4. Oxalosuccinate carboxy-lyase (2-oxoglutarate-forming) (OSUCCL)
   H+ + Oxalosuccinate => 2-Oxoglutarate + CO2  (cytosol)
   Genes: k141_67_5

5. Phosphofructokinase (s7p) (PFK_4)
   ATP + Sedoheptulose 7-phosphate => ADP + Sedoheptulose 1,7-bisphosphate + H+  (cytosol)
   Genes: k141_152_12

6. Pyruvate:menaquinone oxidoreductase (POX3)
   H2O + Menaquinone 7 + Pyruvate => Acetate + CO2 + Menaquinol 7  (cytosol)
   Genes: k141_7_289

7. Acetyl-CoA synthetase (ACS_1)
   Acetate + ATP + CoA => Acetyl-CoA + AMP + Diphosphate  (cytosol)
   Genes: k141_89_23

8. Succinate dehydrogenase dehydrogenase (menaquinone 8 as acceptor) (SUCD2)
   FAD + 2 H+ + Menaquinone 7 + Succinate => FADH2 + Fumarate + Menaquinol 7  (cytosol)
   Genes: k141_148_43